Phosphatidylethanolamine Biosynthesis PE(14:0/20:5(5Z,8Z,11Z,14Z,17Z)) (SMP0082252, PW083270)

Organism: Bos taurus
Category: Metabolic
Propagated by homology from PW015947

Summary:
Phosphatidylethanolamines (PE) are a class of phospholipids that incorporate a phosphoric acid headgroup into a diacylglycerol backbone. They are the second most abundant phospholipid in eukaryotic cell membranes, and contrary to phosphatidylcholine, it is concentrated with phosphatidylserine in the cell membrane's inner leaflet. In the visualization, all enzymes that are dark green in colour are membrane-localized. The first pathway synthesizes phosphatidylethanolamine from ethanolamine via the Kennedy pathway. First, the cytosol-localized enzyme choline/ethanolamine kinase catalyzes the conversion of choline into phosphocholine. Second, choline-phosphate cytidylyltransferase, localized to the endoplasmic reticulum membrane, catalyzes the conversion of phosphocholine to CDP-choline. Last, choline/ethanolaminephosphotransferase catalyzes phosphatidylcholine biosynthesis from CDP-choline. It requires either magnesium or manganese ions as cofactors. Phosphatidylethanolamine is also synthesized from phosphatidylserine at the mitochondrial inner membrane by phosphatidylserine decarboxylase. Phosphatidylserine, itself, is synthesized using a base-exchange reaction with phosphatidylcholine. This reaction is catalyzed by phosphatidylserine synthase which is located in the endoplasmic reticulum membrane.

Proteins:
Phosphatidylserine decarboxylase proenzyme, mitochondrial (PISD, Q58DH2); Ethanolamine-phosphate cytidylyltransferase (PCYT2, Q5EA75); Choline kinase alpha (CHKA, F1MI39); Phosphatidylserine synthase 1 (PTDSS1, Q2KHY9); Ethanolaminephosphotransferase 1 (SELENOI, Q17QM4)

Metabolites:
Adenosine diphosphate; Adenosine triphosphate; CDP-Ethanolamine; Carbon dioxide; Choline; Cytidine monophosphate; Cytidine triphosphate; DG(14:0/20:5(5Z,8Z,11Z,14Z,17Z)/0:0); Ethanolamine; Hydrogen Ion; L-Serine; O-Phosphoethanolamine; PC(14:0/20:5(5Z,8Z,11Z,14Z,17Z)); PE(14:0/20:5(5Z,8Z,11Z,14Z,17Z)); PS(14:0/20:5(5Z,8Z,11Z,14Z,17Z)); Pyrophosphate

Reactions and transport:
1. Ethanolamine + Adenosine triphosphate => Adenosine diphosphate + Hydrogen Ion + O-Phosphoethanolamine; catalyst: Choline kinase alpha (CHKA); EC 2.7.1.82
2. Cytidine triphosphate + O-Phosphoethanolamine => CDP-Ethanolamine + Pyrophosphate; catalyst: Ethanolamine-phosphate cytidylyltransferase (PCYT2); EC 2.7.7.14
3. CDP-Ethanolamine + DG(14:0/20:5(5Z,8Z,11Z,14Z,17Z)/0:0) => Cytidine monophosphate + PE(14:0/20:5(5Z,8Z,11Z,14Z,17Z)); catalyst: Ethanolaminephosphotransferase 1 (SELENOI)
4. Transport: PE(14:0/20:5(5Z,8Z,11Z,14Z,17Z)) [Endoplasmic Reticulum Membrane] => PE(14:0/20:5(5Z,8Z,11Z,14Z,17Z)) [Mitochondrial Inner Membrane]
5. L-Serine + PC(14:0/20:5(5Z,8Z,11Z,14Z,17Z)) => Choline + PS(14:0/20:5(5Z,8Z,11Z,14Z,17Z)); catalyst: Phosphatidylserine synthase 1 (PTDSS1); EC 2.7.8.-
6. Transport: PS(14:0/20:5(5Z,8Z,11Z,14Z,17Z)) [Endoplasmic Reticulum Membrane] => PS(14:0/20:5(5Z,8Z,11Z,14Z,17Z)) [Mitochondrial Inner Membrane]
7. PS(14:0/20:5(5Z,8Z,11Z,14Z,17Z)) => Carbon dioxide + PE(14:0/20:5(5Z,8Z,11Z,14Z,17Z)); catalyst: Phosphatidylserine decarboxylase proenzyme, mitochondrial (PISD)

Linked pathways:
Phosphatidylcholine Biosynthesis via PC(14:0/20:5(5Z,8Z,11Z,14Z,17Z))